Ascorbate and aldarate metabolism in Escherichia coli O127 H6 str E2348 69
Subsystem of AGORA2 Escherichia coli O127 H6 str E2348 69, a genome-scale metabolic model of Escherichia coli O127 H6 str E2348 69, version 2.01. It holds 6 reactions and 4 genes.

1. L-ascorbate 6-phosphate lactonase, EC 3.1.1.-
   L-ascorbate-6-phosphate + H2O => 3-keto-L-gulonate-6-phosphate + H+  (cytosol)
   Genes: E2348C_RS24305

2. galactarate dehydratase, EC 4.2.1.42
   D-Galactarate => 5-Dehydro-4-deoxy-D-glucarate + H2O  (cytosol)
   Genes: E2348C_RS18325

3. 5-dehydro-4-deoxyglucarate aldolase, EC 4.1.2.20
   5-Dehydro-4-deoxy-D-glucarate => 2-Hydroxy-3-oxopropanoate + Pyruvate  (cytosol)
   Genes: E2348C_RS18310

4. 2-dehydro-3-deoxyglucarate aldolase (EC 4.1.2.20)
   2-Hydroxy-3-oxopropanoate + Pyruvate <=> 2-Dehydro-3-deoxy-D-glucarate  (cytosol)
   Genes: E2348C_RS18310

5. glucarate dehydratase, EC 4.2.1.40
   D-glucarate(2-) => 5-Dehydro-4-deoxy-D-glucarate + H2O  (cytosol)
   Genes: E2348C_RS16380

6. D-glucarate hydro-lyase, EC 4.2.1.40
   D-glucarate(2-) => 2-Dehydro-3-deoxy-D-glucarate + H2O  (cytosol)
   Genes: E2348C_RS16380

Genes: E2348C_RS18310, E2348C_RS24305, E2348C_RS18325, E2348C_RS16380